One subsystem of Path2Models BMID000000140470, a genome-scale metabolic model of Shewanella loihica (strain ATCC BAA-1088 / PV-4): 4 reactions and 1 gene.
The model assigns no subsystems; reactions are grouped by the KEGG pathway of their KEGG reaction, so a group may be only a fragment of its pathway. Arrows are two-way because the pipeline did not curate directions.

1. Plasmanylcholine 2-acylhydrolase, EC 3.1.1.4
   1-alkyl-sn-glycero-3-phosphocholine + fatty acid anion <-> 2-acyl-1-alkyl-sn-glycero-3-phosphocholine + H2O  (intracellular)
   Genes: Shew_0671

2. Acyl-CoA:1-alkyl-sn-glycero-3-phosphocholine O-acyltransferase, EC 2.3.1.23, 2.3.1.63
   1-alkyl-sn-glycero-3-phosphocholine + acyl-CoA <-> CoA + 2-acyl-1-alkyl-sn-glycero-3-phosphocholine  (intracellular)
   Genes: Shew_0671

3. Plasmenylethanolamine 2-acylhydrolase, EC 3.1.1.4
   1-(alk-1-enyl)-sn-glycero-3-phosphoethanolamine + fatty acid anion <-> 1-(alk-1-enyl)-2-acyl-sn-glycero-3-phosphoethanolamine + H2O  (intracellular)
   Genes: Shew_0671

4. Acyl-CoA:1-alkenylglycerophosphoethanolamine O-acyltransferase, EC 2.3.1.121
   CoA + 1-(alk-1-enyl)-2-acyl-sn-glycero-3-phosphoethanolamine <-> acyl-CoA + 1-(alk-1-enyl)-sn-glycero-3-phosphoethanolamine  (intracellular)
   Genes: Shew_0671

Subsystem: Ether lipid metabolism